One subsystem of Path2Models BMID000000140703, a genome-scale metabolic model of Rhodopseudomonas palustris (strain HaA2): 5 reactions and 6 genes.
The model assigns no subsystems; reactions are grouped by the KEGG pathway of their KEGG reaction, so a group may be only a fragment of its pathway. Arrows are two-way because the pipeline did not curate directions.

- 2-oxoglutarate + L-phenylalanine <=> keto-phenylpyruvate + L-glutamate in the intracellular. L-Phenylalanine:2-oxoglutarate aminotransferase (EC 2.6.1.1, 2.6.1.24, 2.6.1.42, 2.6.1.5, 2.6.1.57, 2.6.1.58, 2.6.1.60, 2.6.1.7, 2.6.1.9), encoded by RPB_4254 or RPB_1297 or MetaCyc_GHF1_1315_MONOMER. KEGG R00694.
- pyruvate + L-phenylalanine <=> keto-phenylpyruvate + L-alanine zwitterion in the intracellular. L-phenylalanine:pyruvate aminotransferase (EC 2.6.1.58), encoded by RPB_1297 or RPB_4254. KEGG R00692.
- H(+) + NH4(+) + 1-methylpyrrolinium + hydrogen peroxide <=> H(+) + N-methylputrescinium(2+) + dioxygen in the intracellular. primary-amine oxidase (EC 1.4.3.21, 1.4.3.6), encoded by RPB_1133. KEGG R04027.
- H(+) + H2O + dioxygen + cadaverine <=> H(+) + NH4(+) + hydrogen peroxide + 5-aminopentanal in the intracellular. primary-amine oxidase (EC 1.4.3.21), encoded by RPB_1133. KEGG R06740.
- NH4(+) + sym-homospermidinium(3+) <=> 2 putrescine in the intracellular. putrescine:putrescine 4-aminobutyltransferase (ammonia-forming) (EC 2.5.1.44), encoded by RPB_4552 or MetaCyc_GHF1_4611_MONOMER. KEGG R00018.

Subsystem: Tropane, piperidine and pyridine alkaloid biosynthesis